output_orthofinder_from_ec042 (PaulineGHG/aucomana): crotonate fermentation (to acetate and cyclohexane carboxylate)
Organism: an organism or community that the file does not name
3 reactions and 4 genes.

1. acetyl-CoA acetyltransferase (ACETYL-COA-ACETYLTRANSFER-RXN)
   2 acetyl-CoA <-> coenzyme A + acetoacetyl-CoA  (cytosol)
   Genes: (SF3921) or (SF2420)

2. fatty oxidation complex subunit alpha [includes: enoyl-CoA hydratase; delta(3)-cis-delta(2)-trans-enoyl-CoA isomerase; 3-hydroxyacyl-CoA dehydrogenase; 3 hydroxybutyryl-CoA epimerase] (RXN-11662)
   (S)-3-hydroxybutanoyl-CoA + NAD+ <-> acetoacetyl-CoA + NADH + H+  (cytosol)
   Genes: (SF2419) or (SF3922)

3. (S)-3-hydroxybutanoyl-CoA dehydrogenase (RXN-11667)
   (S)-3-hydroxybutanoyl-CoA <-> H2O + crotonyl-CoA  (cytosol)
   Genes: SF2419